Miscellaneous in Escherichia coli KTE119
Subsystem of AGORA2 Escherichia coli KTE119, a genome-scale metabolic model of Escherichia coli KTE119, version 2.01. It holds 16 reactions and 28 genes.

1. ADP:alpha-D-aldose-1-phosphate adenylyltransferase (AAPAT)
   ADP + beta-L-Aldose 1-phosphate <=> ADP-aldose + phosphate  (cytosol)
   Genes: WP_001090361.1

2. Amide hydrolase (AMDH)
   Amide + H2O <=> R total + Ammonium  (cytosol)
   Genes: A1Y7_RS01805 or WP_001298964.1

3. cyclic 2,3-diphosphoglycerate synthase (CSDPGS)
   2,3-bisphosphonato-D-glycerate(5-) + ATP + H+ <=> ADP + Cyclic 2,3-bisphospho-D-glycerate + phosphate  (cytosol)
   Genes: A1Y7_RS07785 or WP_001219242.1

4. D-Glyceraldehyde 3-phosphate phosphatase (GLYALDPP)
   L-arginine + Glyceraldehyde 3-phosphate <=> H+ + L-N2-(2-Carboxyethyl)arginine + phosphate  (cytosol)
   Genes: A1Y7_RS05500 or WP_000357259.1

5. Carboxylic Acid Dissociation (H2CO3D), EC 4.2.1.1
   CO2 + H2O <=> H+ + Bicarbonate  (cytosol)
   Genes: WP_000651599.1 or A1Y7_RS21670 or A1Y7_RS20120 or WP_000658652.1
   MetaNetX MNXR2856

6. Peptidylproline Cis-Trans-Isomerase (HMR_9492), EC 5.2.1.8
   Peptidylproline-(Omega=0) <=> Peptidylproline-(Omega=180)  (cytosol)
   Genes: WP_000861334.1
   Rhea 16240; KEGG R04273

7. Aminoacyl-tRNA Aminoacylhydrolase (HMR_9522), EC 3.1.1.29
   N-Substituted-Aminoacyl-tRNA + H2O => N-Substituted-Amino-Acid + tRNA  (cytosol)
   Genes: A1Y7_RS02450
   Rhea 54451; KEGG R04238

8. S-Adenosyl-L-Methionine:2- (3-Carboxy-3-Aminopropyl)-L-Histidine Methyltransferase (HMR_9549), EC 2.1.1.98
   Peptide-2-[3-Carboxy-3-(Methylammonio)Propyl]-L-Histidine + S-Adenosyl-L-homocysteine + H+ <=> Peptide-2-(3-Carboxy-3-Aminopropyl)-L-Histidine + S-Adenosyl-L-methionine  (cytosol)
   Genes: WP_000068701.1
   Rhea 36422; KEGG R04481

9. alcohol:NAD+ oxidoreductase (OHNADOR)
   2-Hydroxymethylnaphthalene + NAD+ <=> 2-Naphthaldehyde + H+ + NADH  (cytosol)
   Genes: A1Y7_RS03565 or A1Y7_RS14485 or WP_001058802.1 or A1Y7_RS20185 or A1Y7_RS22825 or A1Y7_RS15790

10. alcohol:NAD+ oxidoreductase (OHOR)
   1-Hydroxymethylnaphthalene + NAD+ <=> 1-Naphthaldehyde + H+ + NADH  (cytosol)
   Genes: A1Y7_RS14485 or A1Y7_RS03565 or A1Y7_RS15790 or WP_001058802.1 or A1Y7_RS22825 or A1Y7_RS20185

11. Orthophosphoric-monoester phosphohydrolase (alkaline optimum) (OPMEPH)
   H2O + Phosphate monoester <=> H+ + alcohol + phosphate  (cytosol)
   Genes: WP_000985541.1

12. NAD+:peptide-diphthamide N-(ADP-D-ribosyl)transferase (PDT)
   NAD+ + Peptide diphthamide <=> H+ + Nicotinamide + Peptide N-(ADP-D-ribosyl)diphthamide  (cytosol)
   Genes: A1Y7_RS22370 or WP_000477811.1

13. primary_alcohol:NAD+ oxidoreductase (POHNADOR)
   Primary alcohol + NAD+ <=> Aldehyde + H+ + NADH  (cytosol)
   Genes: WP_001058802.1 or A1Y7_RS20185 or A1Y7_RS22825 or A1Y7_RS15790 or A1Y7_RS03565 or A1Y7_RS14485

14. [Acetyl-CoA carboxylase] phosphate phosphohydrolase (PPH)
   [Acetyl-CoA carboxylase] phosphate + H2O <=> [Acetyl-CoA carboxylase] + H+ + phosphate  (cytosol)
   Genes: WP_000057871.1 or WP_001569002.1

15. Peroxidase (Multiple Substrates) (PRDX), EC 1.11.1.21, 1.11.1.6, 1.11.1.7
   Hydrogen peroxide + methanol => formaldehyde + 2 H2O  (cytosol)
   Genes: (A1Y7_RS01870 or A1Y7_RS12800) or (WP_001326533.1 or A1Y7_RS01870)
   Rhea 30694; KEGG R00602; MetaNetX MNXR103159

16. Secondary_alcohol:NAD+ oxidoreductase (SOHOR)
   Secondary alcohol + NAD+ <=> H+ + Ketone + NADH  (cytosol)
   Genes: WP_001058802.1 or A1Y7_RS22825 or A1Y7_RS20185 or A1Y7_RS15790 or A1Y7_RS03565 or A1Y7_RS14485